AGORA2 Escherichia coli PA8: Nitrogen metabolism
Organism: Escherichia coli PA8
6 reactions and 3 genes.

reaction | equation | compartment | EC | gene rule | PMID
CBMTHL: carbamate hydro-lyase | Cyanate + H2O => Carbamate | cytosol | 4.2.1.104 | ECPA8_RS20445 | -
CBMTHL2: carbamate hydro-lyase | Carbamate + 2 H+ <=> CO2 + Ammonium | cytosol | 4.2.1.104 | ECPA8_RS20445 | -
CYNTCNL: Cyanate C-N-lyase | Cyanate + H+ + Bicarbonate <=> Carbamate + CO2 | cytosol | - | ECPA8_RS20445 | -
NODOx: nitric oxide dioxygenase | NADH + 2 Nitric oxide + 2 O2 => H+ + NAD+ + 2 Nitrate | cytosol | 1.14.12.17 | 1005492.3.3546_88.peg | -
NODOy: nitric oxide dioxygenase | NADPH + 2 Nitric oxide + 2 O2 => H+ + NADP+ + 2 Nitrate | cytosol | 1.14.12.17 | 1005492.3.3546_88.peg | -
UGLYCH: Ureidoglycolate hydrolase | H2O + 2 H+ + (-)-Ureidoglycolate => CO2 + glyoxylate + 2 Ammonium | cytosol | 3.5.3.19 | ECPA8_RS19600 | -

Genes: ECPA8_RS20445, 1005492.3.3546_88.peg, ECPA8_RS19600